Fatty acid biosynthesis in Saccharomyces cerevisiae S288C
Subsystem of Model Exported from COBRA Toolbox (hongzhonglu/yeast_GEM_multi_omics_analysis), a genome-scale metabolic model of Saccharomyces cerevisiae S288C. It holds 21 reactions and 9 genes.

1. acetyl-CoA ACP transacylase (r_0099)
   acetyl-CoA + ACP1 ⇌ acetyl-ACP + CoA  (cytoplasm)
   Genes: ACP1

2. acetyl-CoA carboxylase, reaction (r_0109)
   acetyl-CoA + ATP + bicarbonate → ADP + H+ + malonyl-CoA + phosphate  (cytoplasm)
   Genes: BPL1 and ACC1

3. fatty-acyl-CoA synthase (n-C16:0CoA) (r_2140)
   acetyl-CoA + 21 H+ + 7 malonyl-CoA + 14 NADPH → 7 CO2 + 7 CoA + 7 H2O + 14 NADP(+) + palmitoyl-CoA  (cytoplasm)
   Genes: FAS1 and FAS2

4. fatty-acyl-CoA synthase (n-C18:0CoA) (r_2141)
   acetyl-CoA + 24 H+ + 8 malonyl-CoA + 16 NADPH → 8 CO2 + 8 CoA + 8 H2O + 16 NADP(+) + stearoyl-CoA  (cytoplasm)
   Genes: FAS1 and FAS2

5. fatty-acid--CoA ligase (dodecanoate), ER membrane (r_2194)
   CoA + ATP + laurate ⇌ lauroyl-CoA + AMP + diphosphate  (cytoplasm)
   Genes: FAA1

6. fatty-acid--CoA ligase (tetradecanoate), ER membrane (r_2195)
   CoA + ATP + myristate ⇌ myristoyl-CoA + AMP + diphosphate  (cytoplasm)
   Genes: FAA4 or FAA1

7. fatty-acid--CoA ligase (hexadecanoate), ER membrane (r_2196)
   CoA + ATP + palmitate ⇌ palmitoyl-CoA + AMP + diphosphate  (cytoplasm)
   Genes: FAA4 or FAA1

8. fatty-acid--CoA ligase (hexadecenoate), ER membrane (r_2197)
   CoA + ATP + palmitoleate ⇌ palmitoleoyl-CoA(4-) + AMP + diphosphate  (cytoplasm)
   Genes: FAA4 or FAA1

9. fatty-acid--CoA ligase (octadecanoate), ER membrane (r_2198)
   CoA + ATP + stearate ⇌ stearoyl-CoA + AMP + diphosphate  (cytoplasm)
   Genes: FAA4 or FAA1

10. fatty-acid--CoA ligase (octadecenoate), ER membrane (r_2199)
   CoA + ATP + oleate ⇌ oleoyl-CoA + AMP + diphosphate  (cytoplasm)
   Genes: FAA4 or FAA1

11. fatty-acid--CoA ligase (dodecanoate), lipid particle (r_2200)
   CoA + ATP + laurate ⇌ diphosphate + AMP + lauroyl-CoA  (cytoplasm)
   Genes: FAA1

12. fatty-acid--CoA ligase (tetradecanoate), lipid particle (r_2201)
   CoA + ATP + myristate ⇌ diphosphate + AMP + myristoyl-CoA  (cytoplasm)
   Genes: FAA4 or FAA1

13. fatty-acid--CoA ligase (hexadecanoate), lipid particle (r_2202)
   CoA + ATP + palmitate ⇌ diphosphate + AMP + palmitoyl-CoA  (cytoplasm)
   Genes: FAA4 or FAA1

14. fatty-acid--CoA ligase (hexadecenoate), lipid particle (r_2203)
   CoA + ATP + palmitoleate ⇌ diphosphate + AMP + palmitoleoyl-CoA(4-)  (cytoplasm)
   Genes: FAA4 or FAA1

15. fatty-acid--CoA ligase (octadecanoate), lipid particle (r_2204)
   CoA + ATP + stearate ⇌ diphosphate + AMP + stearoyl-CoA  (cytoplasm)
   Genes: FAA4 or FAA1

16. fatty-acid--CoA ligase (octadecenoate), lipid particle (r_2205)
   CoA + ATP + oleate ⇌ diphosphate + AMP + oleoyl-CoA  (cytoplasm)
   Genes: FAA4 or FAA1

17. fatty-acid--CoA ligase (arachidate), cell envelope (r_2209)
   ATP + CoA + arachidate ⇌ AMP + diphosphate + icosanoyl-CoA  (cytoplasm)
   Genes: FAA3

18. fatty-acid--CoA ligase (behenate), cell envelope (r_2210)
   ATP + CoA + behenate ⇌ AMP + diphosphate + docosanoyl-CoA  (cytoplasm)
   Genes: FAA3

19. fatty-acid--CoA ligase (lignoceric acid), cell envelope (r_2211)
   ATP + CoA + lignoceric acid ⇌ AMP + diphosphate + tetracosanoyl-CoA  (cytoplasm)
   Genes: FAA3

20. fatty-acid--CoA ligase (cerotic acid), cell envelope (r_2212)
   ATP + CoA + cerotic acid ⇌ AMP + diphosphate + hexacosanoyl-CoA  (cytoplasm)
   Genes: FAA3

21. long-chain-fatty-acid---CoA ligase (r_4584)
   ATP + CoA + (9Z,12Z)-octadecadienoate → AMP + diphosphate + trans-2,cis-9-octadecadienoyl-CoA  (cytoplasm)
   Genes: FAA1 or FAA2 or FAA4 or FAA3
   Note: metabolites observed in metabolomics data (PR #156)

Genes: ACP1, BPL1, ACC1, FAS1, FAS2, FAA1, FAA4, FAA3, FAA2